One subsystem of mko_bigg_model (xinlia/BuildGEM), a genome-scale metabolic model of Methylomonas koyamae: 12 reactions.
The model file names no subsystems; reactions are grouped by the subsystem or pathway that their identifiers have in BiGG, VMH, KEGG or MetaCyc, so a group may be only a fragment of its pathway.

1. Ribose-5-phosphate isomerase, EC 5.3.1.6
   Alpha-D-Ribose 5-phosphate -> D-Ribulose 5-phosphate  (cytosol)

2. Ribulose 5-phosphate 3-epimerase, EC 5.1.3.1
   D-Ribulose 5-phosphate -> D-Xylulose 5-phosphate  (cytosol)

3. Transketolase, EC 2.2.1.1
   D-Xylulose 5-phosphate + D-Erythrose 4-phosphate -> D-Fructose 6-phosphate + Glyceraldehyde 3-phosphate  (cytosol)

4. Transaldolase, EC 2.2.1.2
   Glyceraldehyde 3-phosphate + Sedoheptulose 7-phosphate -> D-Erythrose 4-phosphate + D-Fructose 6-phosphate  (cytosol)

5. Transketolase, EC 2.2.1.1
   Alpha-D-Ribose 5-phosphate + D-Xylulose 5-phosphate -> Glyceraldehyde 3-phosphate + Sedoheptulose 7-phosphate  (cytosol)

6. Sedoheptulose 1,7-bisphosphate D-glyceraldehyde-3-phosphate-lyase, EC 4.1.2.13
   Sedoheptulose 1,7-bisphosphate -> Dihydroxyacetone phosphate + D-Erythrose 4-phosphate  (cytosol)

7. Beta-D-Glucose-6-phosphate NADP+ 1-oxoreductase, EC 1.1.1.363, 1.1.1.49
   Beta D glucose 6 phosphate C6H11O9P + Nicotinamide adenine dinucleotide phosphate -> 6-phospho-D-glucono-1,5-lactone + H+ + Nicotinamide adenine dinucleotide phosphate - reduced  (cytosol)

8. 6-phosphogluconolactonase, EC 3.1.1.31
   6-phospho-D-glucono-1,5-lactone + H2O -> 6-Phospho-D-gluconate + H+  (cytosol)

9. 6-phosphogluconate dehydratase, EC 4.2.1.12
   6-Phospho-D-gluconate -> 2-Dehydro-3-deoxy-D-gluconate 6-phosphate + H2O  (cytosol)

10. 2-dehydro-3-deoxy-phosphogluconate aldolase, EC 4.1.2.14, 4.1.2.55
   2-Dehydro-3-deoxy-D-gluconate 6-phosphate -> Glyceraldehyde 3-phosphate + Pyruvate  (cytosol)

11. Phosphogluconate dehydrogenase, EC 1.1.1.351, 1.1.1.44
   6-Phospho-D-gluconate + Nicotinamide adenine dinucleotide phosphate -> CO2 + Nicotinamide adenine dinucleotide phosphate - reduced + D-Ribulose 5-phosphate  (cytosol)

12. Glucose 6-phosphate dehydrogenase, EC 1.1.1.363, 1.1.1.49
   D-Glucose 6-phosphate + Nicotinamide adenine dinucleotide phosphate -> 6-phospho-D-glucono-1,5-lactone + H+ + Nicotinamide adenine dinucleotide phosphate - reduced  (cytosol)

Subsystem: Pentose phosphate pathway